Phosphate and sulfur in an organism or community that the file does not name
Subsystem of SRR9220011.asm1 (Gibbons-Lab/2021_microbiome_course_data), a genome-scale metabolic model of an organism or community that the file does not name. It holds 8 reactions and 3 genes.
The model file names no subsystems; reactions are grouped by the subsystem or pathway that their identifiers have in BiGG, VMH, KEGG or MetaCyc, so a group may be only a fragment of its pathway.

reaction | equation | compartment | EC | gene rule | PMID
FMN dependent monooxygenase  ethanesulfonate | Ethanesulfonate + Flavin mononucleotide reduced C17H21N4O9P + O2 => Acetaldehyde + FMN C17H19N4O9P + H2O + H+ + Sulfite | cytosol | - | k141_21_27 | -
Sulfite reductase  NADPH2 | 3 H2O + Hydrogen sulfide + 3 Nicotinamide adenine dinucleotide phosphate <=> 5 H+ + 3 Nicotinamide adenine dinucleotide phosphate - reduced + Sulfite | cytosol | 1.8.1.2 | k141_143_110 or k141_143_111 | -
FMN dependent monooxygenase  butanesulfonate | Butanesulfonate + Flavin mononucleotide reduced C17H21N4O9P + O2 => Butanal + FMN C17H19N4O9P + H2O + H+ + Sulfite | cytosol | - | k141_21_27 | -
FMN dependent monooxygenase  hexanesulfonate | Flavin mononucleotide reduced C17H21N4O9P + Hexanesulfonate + O2 => FMN C17H19N4O9P + H2O + H+ + Hexanal + Sulfite | cytosol | - | k141_21_27 | -
FMN dependent monooxygenase  taurine | Flavin mononucleotide reduced C17H21N4O9P + O2 + Taurine => Aminoacetaldehyde C2H5NO + FMN C17H19N4O9P + H2O + H+ + Sulfite | cytosol | - | k141_21_27 | -
FMN dependent monooxygenase  sulfoacetate | Flavin mononucleotide reduced C17H21N4O9P + O2 + Sulfoacetate => FMN C17H19N4O9P + Glyoxylate + H2O + H+ + Sulfite | cytosol | - | k141_21_27 | -
FMN dependent monooxygenase  isethionate | Flavin mononucleotide reduced C17H21N4O9P + Isethionate + O2 => FMN C17H19N4O9P + Glycolaldehyde + H2O + H+ + Sulfite | cytosol | - | k141_21_27 | -
FmnRD dependent monooxygenase  methanesulfonate | Flavin mononucleotide reduced C17H21N4O9P + Methanesulfonate + O2 => Formaldehyde + FMN C17H19N4O9P + H2O + H+ + Sulfite | cytosol | - | k141_21_27 | -